Vitamin B2 metabolism in Blautia torques ERR1022291
Subsystem of AGORA2 Blautia torques ERR1022291, a genome-scale metabolic model of Blautia torques ERR1022291, version 2.01. It holds 4 reactions and 8 genes.

1. GTP diphosphokinase, EC 2.7.6.5
   ATP + GTP => AMP + Guanosine 3-diphosphate 5-triphosphate + H+  (cytosol)
   Genes: ERR1022291.contigs.RAST.CDS.2345 or (ERR1022291.contigs.RAST.CDS.813 or ERR1022291.contigs.RAST.CDS.2017)

2. 5-Nucleotidase (dTMP), EC 3.1.3.35, 3.1.3.5, 3.1.3.89
   H2O + NMN => phosphate + N-Ribosylnicotinamide  (cytosol)
   Genes: ERR1022291.contigs.RAST.CDS.397 or ERR1022291.contigs.RAST.CDS.2806 or ERR1022291.contigs.RAST.CDS.1647 or ERR1022291.contigs.RAST.CDS.808

3. Riboflavin Kinase, EC 2.7.1.26
   ATP + Riboflavin => ADP + FMN + H+  (cytosol)
   Genes: ERR1022291.contigs.RAST.CDS.896 and ERR1022291.contigs.RAST.CDS.896

4. FMN Adenylyltransferase, EC 2.7.7.2
   ATP + FMN + H+ => FAD + Diphosphate  (cytosol)
   Genes: ERR1022291.contigs.RAST.CDS.896 and ERR1022291.contigs.RAST.CDS.896